One subsystem of Path2Models BMID000000142325, a genome-scale metabolic model of Listeria monocytogenes serotype 4a (strain M7): 19 reactions and 17 genes.
The model assigns no subsystems; reactions are grouped by the KEGG pathway of their KEGG reaction, so a group may be only a fragment of its pathway. Arrows are two-way because the pipeline did not curate directions.

- H2O + sn-glycero-3-phosphoethanolamine zwitterion <-> H(+) + ethanolamine + sn-glycerol 3-phosphate(2-) in the intracellular. sn-Glycero-3-phosphoethanolamine glycerophosphohydrolase (EC 3.1.4.2, 3.1.4.46), encoded by LMM7_0647 or LMM7_1376.
- NH4(+) + acetaldehyde <-> ethanolamine in the intracellular. ethanolamine ammonia-lyase (acetaldehyde-forming) (EC 4.3.1.7), encoded by LMM7_1180 or LMM7_1181 or LMM7_1182.
- CoA + 1-acyl-sn-glycerol 3-phosphate <-> acyl-CoA + sn-glycerol 3-phosphate(2-) in the intracellular. acyl-CoA:sn-glycerol-3-phosphate 1-O-acyltransferase (EC 2.3.1.15), encoded by LMM7_1365 or LMM7_1902.
- a 1,2-diacylglycerol-3-phosphate + CoA <-> 1-acyl-sn-glycerol 3-phosphate + acyl-CoA in the intracellular. acyl-CoA:1-acyl-sn-glycerol-3-phosphate 2-O-acyltransferase (EC 2.3.1.51), encoded by LMM7_1739.
- H2O + sn-glycerol 3-phosphate(2-) <-> H(+) + 1,2-diacyl-sn-glycerol + sn-glycerol 3-phosphate(2-) in the intracellular. Phosphatidylglycerol cholinephosphohydrolase (EC 3.1.4.3), encoded by LMM7_0226.
- H(+) + a 1,2-diacylglycerol-3-phosphate + ADP <-> ATP + 1,2-diacyl-sn-glycerol in the intracellular. ATP:1,2-diacylglycerol 3-phosphotransferase (EC 2.7.1.107), encoded by LMM7_1549.
- H(+) + choline phosphate + 1,2-diacyl-sn-glycerol <-> a 1,2-diacyl-sn-glycero-3-phosphocholine + H2O in the intracellular. Phosphatidylcholine cholinephosphohydrolase (EC 3.1.4.3), encoded by LMM7_0226.
- H2O + sn-glycero-3-phosphoethanolamine zwitterion <-> phosphoethanolamine + 1,2-diacyl-sn-glycerol in the intracellular. Phosphatidylethanolamine ethanolaminephosphohydrolase (EC 3.1.4.3), encoded by LMM7_0226.
- 1,2-diacyl-sn-glycerol + phosphate <-> a 1,2-diacylglycerol-3-phosphate + H2O in the intracellular. 1,2-diacyl-sn-glycerol 3-phosphate phosphohydrolase (EC 3.1.3.4, 3.1.3.81), encoded by LMM7_1549.
- H(+) + diphosphate(3-) + a CDP-diacylglycerol <-> H(+) + a 1,2-diacylglycerol-3-phosphate + CTP(3-) in the intracellular. CTP:phosphatidate cytidyltransferase (EC 2.7.7.41), encoded by LMM7_1401.
- H(+) + a 1,2-diacylglycerol-3-phosphate + CDP <-> 1,2-diacyl-sn-glycerol + CTP(3-) in the intracellular. CTP:1,2-diacyl-sn-glycerol 3-phosphotransferase (EC 2.7.1.174), encoded by LMM7_1549.
- H(+) + diphosphate(3-) + CDP-glycerol(2-) <-> H(+) + CTP(3-) + sn-glycerol 3-phosphate(2-) in the intracellular. CTP:sn-glycerol-3-phosphate cytidylyltransferase (EC 2.7.7.39), encoded by LMM7_1115.
- H(+) + NADH(2-) + glycerone phosphate <-> sn-glycerol 3-phosphate(2-) + NAD(+) in the intracellular. sn-Glycerol-3-phosphate:NAD+ 2-oxidoreductase (EC 1.1.1.261, 1.1.1.8, 1.1.1.94), encoded by LMM7_2029.
- H(+) + NADPH + glycerone phosphate <-> NADP(+) + sn-glycerol 3-phosphate(2-) in the intracellular. sn-Glycerol-3-phosphate:NADP+ 2-oxidoreductase (EC 1.1.1.261, 1.1.1.94), encoded by LMM7_2029.
- H(+) + sn-glycerol 3-phosphate(2-) + FAD <-> H(+) + FADH2 + glycerone phosphate in the intracellular. sn-Glycerol-3-phosphate:(acceptor) 2-oxidoreductase (EC 1.1.5.3, 1.1.99.5), encoded by LMM7_1377.
- H2O + L-alpha-glycerophosphocholine <-> H(+) + sn-glycerol 3-phosphate(2-) + choline in the intracellular. sn-Glycero-3-phosphocholine glycerophosphohydrolase (EC 3.1.4.2, 3.1.4.46), encoded by LMM7_0647 or LMM7_1376.
- H(+) + CMP + 3-(3-sn-phosphatidyl)-sn-glycerol 1-phosphate <-> a CDP-diacylglycerol + sn-glycerol 3-phosphate(2-) in the intracellular. CDP-diacylglycerol:sn-glycerol-3-phosphate 3-phosphatidyltransferase (EC 2.7.8.5), encoded by LMM7_1482.
- H(+) + CMP + a cardiolipin <-> a CDP-diacylglycerol + sn-glycerol 3-phosphate(2-) in the intracellular. CDP-diacylglycerol:phosphatidylglycerol 3-phosphatidyltransferase (EC 2.7.8.-, 2.7.8.5), encoded by LMM7_0008 or LMM7_2545.
- alditol + a cardiolipin <-> 2 sn-glycerol 3-phosphate(2-) in the intracellular. R07390 (EC 2.7.8.-), encoded by LMM7_0008 or LMM7_2545.

Genes: LMM7_1739, LMM7_1365, LMM7_1902, LMM7_1549, LMM7_0226, LMM7_0647, LMM7_1376, LMM7_2029, LMM7_1377, LMM7_1180, LMM7_1181, LMM7_1182, LMM7_1401, LMM7_1115, LMM7_1482, LMM7_0008, LMM7_2545

Subsystem: Glycerophospholipid metabolism